One subsystem of Gut microbiome atlas model msp_0603c, a genome-scale metabolic model of Selenomonas artemidis (metagenomic species pangenome msp_0603c): 4 reactions.
The model file names no subsystems; reactions are grouped by the subsystem or pathway that their identifiers have in BiGG, VMH, KEGG or MetaCyc, so a group may be only a fragment of its pathway.

- 2-Oxoglutarate + L-Phenylalanine <=> L-Glutamate + Phenylpyruvate in the cytosol. L-Phenylalanine:2-oxoglutarate aminotransferase (EC 2.6.1.1, 2.6.1.1, 2.6.1.9, 2.6.1.5, 2.6.1.57, 2.6.1.58, 2.6.1.9), no gene assigned.
- Pyruvate + Acetaldehyde <=> 4-Hydroxy-2-oxovalerate in the cytosol. 4-hydroxy-2-oxopentanoate pyruvate-lyase (EC 4.1.3.39), no gene assigned.
- ATP + CoA + PACT => PPi + AMP + Phenylacetyl-CoA in the cytosol. Phenylacetate:CoA ligase (EC 6.2.1.30), no gene assigned.
- H2O + 5-Carboxy-2-pentenoyl-CoA => (3S)-3-Hydroxyadipyl-CoA in the cytosol. (3S)-3-hydroxyacyl-CoA hydro-lyase (EC 4.2.1.17), no gene assigned.

Subsystem: Phenylalanine metabolism